Path2Models BMID000000141626: Histidine metabolism
Organism: Halopiger xanaduensis (strain DSM 18323 / JCM 14033 / SH-6)
11 reactions and 24 genes.
The model assigns no subsystems; reactions are grouped by the KEGG pathway of their KEGG reaction, so a group may be only a fragment of its pathway. Arrows are two-way because the pipeline did not curate directions.

1. 1-(5-phospho-D-ribosyl)-ATP:diphosphate phospho-alpha-D-ribosyl-transferase (MNXR55088_i), EC 2.4.2.17
   ATP + 5-phosphoribosyl diphosphate ⇌ diphosphate(3-) + 1-(5-phospho-D-ribosyl)-ATP  (intracellular)
   Genes: hisG [Halxa_1257] or MetaCyc_GIXL_586_MONOMER

2. Phosphoribosyl-ATP pyrophosphohydrolase (MNXR4426_i), EC 3.6.1.31
   H(+) + diphosphate(3-) + 1-(5-phosphoribosyl)-5'-AMP ⇌ 1-(5-phospho-D-ribosyl)-ATP + H2O  (intracellular)
   Genes: hisE [Halxa_3425] or MetaCyc_GIXL_2792_MONOMER

3. 5-Amino-2-oxopentanoate:2-oxoglutarate aminotransferase (MNXR31722_i), EC 2.6.1.9
   3-(imidazol-4-yl)-2-oxopropyl phosphate(2-) + L-glutamate ⇌ L-histidinol phosphate(1-) + 2-oxoglutarate  (intracellular)
   Genes: hisC [Halxa_2505] or MetaCyc_GIXL_1858_MONOMER

4. L-Histidinol-phosphate phosphohydrolase (MNXR2969_i), EC 3.1.3.15
   L-histidinol(1+) + phosphate ⇌ L-histidinol phosphate(1-) + H2O  (intracellular)
   Genes: HALXA_RS10505 [Halxa_2824] or MetaCyc_GIXL_504_MONOMER

5. D-erythro-1-(Imidazol-4-yl)glycerol 3-phosphate hydro-lyase (MNXR3090_i), EC 4.2.1.19
   3-(imidazol-4-yl)-2-oxopropyl phosphate(2-) + H2O ⇌ D-erythro-1-(imidazol-4-yl)glycerol 3-phosphate(2-)  (intracellular)
   Genes: hisB [Halxa_1175] or MetaCyc_GIXL_504_MONOMER

6. R04558 (MNXR31741_i), EC 2.4.2.-, 4.1.3.-
   H(+) + D-erythro-1-(imidazol-4-yl)glycerol 3-phosphate(2-) + 5-amino-1-(5-phospho-D-ribosyl)imidazole-4-carboxamide(2-) + L-glutamate ⇌ 5-[(5-phospho-1-deoxy-D-ribulos-1-ylimino)methylamino]-1-(5-phospho-D-ribosyl)imidazole-4-carboxamide + L-glutamine zwitterion  (intracellular)
   Genes: hisF [Halxa_3307] or hisH [Halxa_2023] or MetaCyc_GIXL_1374_MONOMER

7. N-(5'-Phospho-D-ribosylformimino)-5-amino-1- (5''-phospho-D-ribosyl)-4-imidazolecarboxamide ketol-isomerase (MNXR4439_i), EC 5.3.1.16
   1-(5-phospho-D-ribosyl)-5-[(5-phospho-D-ribosylamino)methylideneamino]imidazole-4-carboxamide(4-) ⇌ 5-[(5-phospho-1-deoxy-D-ribulos-1-ylimino)methylamino]-1-(5-phospho-D-ribosyl)imidazole-4-carboxamide  (intracellular)
   Genes: hisA [Halxa_1236] or MetaCyc_GIXL_565_MONOMER or MetaCyc_GIXL_2668_MONOMER

8. 1-(5-phospho-D-ribosyl)-AMP 1,6-hydrolase (MNXR4424_i), EC 3.5.4.19
   1-(5-phospho-D-ribosyl)-5-[(5-phospho-D-ribosylamino)methylideneamino]imidazole-4-carboxamide(4-) ⇌ 1-(5-phosphoribosyl)-5'-AMP + H2O  (intracellular)
   Genes: hisI [Halxa_1209] or MetaCyc_GIXL_538_MONOMER

9. Imidazole acetaldehyde:NAD+ oxidoreductase (MNXR3098_i), EC 1.2.1.3
   2 H(+) + NADH(2-) + imidazole-4-acetate ⇌ imidazole-4-acetaldehyde + H2O + NAD(+)  (intracellular)
   Genes: HALXA_RS18955 [Halxa_0551] or HALXA_RS06580 [Halxa_2013] or HALXA_RS07340 [Halxa_2169] or HALXA_RS09745 [Halxa_2669] or xacF [Halxa_3764] or xacF [Halxa_3792]

10. L-histidinal:NAD+ oxidoreductase (MNXR59227_i), EC 1.1.1.23
   H2O + L-histidinal + NAD(+) ⇌ 2 H(+) + NADH(2-) + L-histidine zwitterion  (intracellular)
   Genes: hisD [Halxa_3388] or MetaCyc_GIXL_2749_MONOMER

11. L-Histidinol:NAD+ oxidoreductase (MNXR58251_i), EC 1.1.1.23
   H(+) + NADH(2-) + L-histidinal ⇌ L-histidinol(1+) + NAD(+)  (intracellular)
   Genes: hisD [Halxa_3388] or MetaCyc_GIXL_2749_MONOMER

Genes: HALXA_RS18955, HALXA_RS06580, HALXA_RS07340, HALXA_RS09745, xacF, hisG, MetaCyc_GIXL_586_MONOMER, hisD, MetaCyc_GIXL_2749_MONOMER, HALXA_RS10505, MetaCyc_GIXL_504_MONOMER, hisC, MetaCyc_GIXL_1858_MONOMER, hisB, hisA, MetaCyc_GIXL_565_MONOMER, MetaCyc_GIXL_2668_MONOMER, hisI, MetaCyc_GIXL_538_MONOMER, hisE, MetaCyc_GIXL_2792_MONOMER, hisF, hisH, MetaCyc_GIXL_1374_MONOMER